Drug metabolism - other enzymes - Plantibacter sp. RU18
KEGG pathway plaa00983
Organism: Plantibacter sp. RU18
Projected from a reference pathway through KEGG orthologs, so not all of it need apply to this organism.
Only part of this genome's gene assignments is listed here.
Class: Metabolism > Xenobiotics biodegradation and metabolism

Reactions:
* 6-Methylmercaptopurine => 6-Methylthiopurine 5'-monophosphate ribonucleotide. 6-Methylmercaptopurine + 5-Phospho-alpha-D-ribose 1-diphosphate <=> 6-Methylthiopurine 5'-monophosphate ribonucleotide + Diphosphate (R08238, EC 2.4.2.8). Catalysed by hypoxanthine phosphoribosyltransferase: hpt (ABMA10_17090).
* Mercaptopurine (INN) => 6-Thioinosine-5'-monophosphate. 6-Mercaptopurine + 5-Phospho-alpha-D-ribose 1-diphosphate <=> 6-Thioinosine-5'-monophosphate + Diphosphate (R08237, EC 2.4.2.8). Catalysed by hypoxanthine phosphoribosyltransferase: hpt.
* 6-Thioxanthine 5'-monophosphate => 6-Thioguanosine monophosphate. 6-Thioxanthine 5'-monophosphate + ATP + L-Glutamine + H2O <=> 6-Thioguanosine monophosphate + AMP + Diphosphate + L-Glutamate (R08244, EC 6.3.5.2). Catalysed by GMP synthase (glutamine-hydrolysing): guaA (ABMA10_16125).
* Tioguanine (INN) => 6-Thioguanosine monophosphate. Thioguanine + 5-Phospho-alpha-D-ribose 1-diphosphate <=> 6-Thioguanosine monophosphate + Diphosphate (R08245, EC 2.4.2.8). Catalysed by hypoxanthine phosphoribosyltransferase: hpt.
